# Cardiolipin Biosynthesis CL(18:2(9Z,12Z)/14:0/14:0/22:5(4Z,7Z,10Z,13Z,16Z)) (SMP0656430)

Organism: Rattus norvegicus
Category: Metabolite Pathway / Metabolic
Propagated by homology from SMP0216637

## Description
Cardiolipin (CL) is an important component of the inner mitochondrial membrane where it constitutes about 20% of the total lipid composition. It is essential for the optimal function of numerous enzymes that are involved in mitochondrial energy metabolism (Wikipedia). Cardiolipin biosynthesis occurs mainly in the mitochondria, but there also exists an alternative synthesis route for CDP-diacylglycerol that takes place in the endoplasmic reticulum. This second route may supplement this pathway. All membrane-localized enzymes are coloured dark green in the image. First, dihydroxyacetone phosphate (or glycerone phosphate) from glycolysis is used by the cytosolic enzyme glycerol-3-phosphate dehydrogenase [NAD(+)] to synthesize sn-glycerol 3-phosphate. Second, the mitochondrial outer membrane enzyme glycerol-3-phosphate acyltransferase esterifies an acyl-group to the sn-1 position of sn-glycerol 3-phosphate to form 1-acyl-sn-glycerol 3-phosphate (lysophosphatidic acid or LPA). Third, the enzyme 1-acyl-sn-glycerol-3-phosphate acyltransferase converts LPA into phosphatidic acid (PA or 1,2-diacyl-sn-glycerol 3-phosphate) by esterifying an acyl-group to the sn-2 position of the glycerol backbone. PA is then transferred to the inner mitochondrial membrane to continue cardiolipin synthesis. Fourth, magnesium-dependent phosphatidate cytidylyltransferase catalyzes the conversion of PA into CDP-diacylglycerol. Fifth, CDP-diacylglycerol--glycerol-3-phosphate 3-phosphatidyltransferase synthesizes phosphatidylglycerophosphate (PGP). Sixth, phosphatidylglycerophosphatase and protein-tyrosine phosphatase dephosphorylates PGP to form phosphatidylglycerol (PG). Last, cardiolipin synthase catalyzes the synthesis of cardiolipin by transferring a phosphatidyl group from a second CDP-diacylglycerol to PG. It requires a divalent metal cation cofactor.

## References
PMID 15057822, PMID 22673903, PMID 15489334, PMID 15632090